Biotin metabolism in Acidaminococcus fermentans (metagenomic species pangenome msp_0696)
Subsystem of Gut microbiome atlas model msp_0696, a genome-scale metabolic model of Acidaminococcus fermentans (metagenomic species pangenome msp_0696). It holds 4 reactions.
The model file names no subsystems; reactions are grouped by the subsystem or pathway that their identifiers have in BiGG, VMH, KEGG or MetaCyc, so a group may be only a fragment of its pathway.

- PPi + Biotinyl-5-AMP → ATP + H+ + BIOT in the cytosol. Biotin:CoA ligase (AMP-forming) (EC 6.2.1.11, 6.3.4.9, 6.3.4.10, 6.3.4.11, 6.3.4.15), no gene assigned.
- ATP + CO2 + 7-8-Diaminononanoate → ADP + Phosphate + 3 H+ + Dethiobiotin in the cytosol. 7,8-Diaminononanoate:carbon-dioxide cyclo-ligase (EC 6.3.3.3), no gene assigned.
- 7-8-Diaminononanoate + S-Adenosyl-4-methylthio-2-oxobutanoate → S-Adenosyl-L-methionine + 8-Amino-7-oxononanoate in the cytosol. S-Adenosyl-L-methionine:8-amino-7-oxononanoate aminotransferase (EC 2.6.1.62), no gene assigned.
- Biotinyl-5-AMP + Apo-[carboxylase] → AMP + Holo-[carboxylase] in the cytosol. Biotinyl-5'-AMP:apo-[carboxylase] ligase (AMP-forming) (EC 6.3.4.9, 6.3.4.10, 6.3.4.11, 6.3.4.15), no gene assigned.